One subsystem of Path2Models BMID000000141896, a genome-scale metabolic model of Deinococcus maricopensis (strain DSM 21211 / LMG 22137 / NRRL B-23946 / LB-34): 11 reactions and 11 genes.
The model assigns no subsystems; reactions are grouped by the KEGG pathway of their KEGG reaction, so a group may be only a fragment of its pathway. Arrows are two-way because the pipeline did not curate directions.

- CO(2) + D-ribulose 5-phosphate(2-) + NADPH <-> 6-phosphonatooxy-D-gluconate + NADP(+) in the intracellular. 6-phospho-D-gluconate:NADP+ 2-oxidoreductase (decarboxylating) (EC 1.1.1.-, 1.1.1.44), encoded by Deima_2378 or MetaCyc_GHZG_329_MONOMER or MetaCyc_GHZG_2430_MONOMER.
- H(+) + 6-O-phosphono-D-glucono-1,5-lactone + NADPH <-> NADP(+) + beta-D-glucose 6-phosphate(2-) in the intracellular. D-glucose-6-phosphate:NADP+ 1-oxidoreductase (EC 1.1.1.49), encoded by Deima_2379 or MetaCyc_GHZG_2432_MONOMER or MetaCyc_GHZG_2431_MONOMER.
- CO(2) + 2-oxoglutarate + NADPH <-> NADP(+) + isocitrate(3-) in the intracellular. Isocitrate:NADP+ oxidoreductase (decarboxylating) (EC 1.1.1.42), encoded by Deima_1499.
- H2O + R-S-Glutathione <-> H(+) + R-S-Cysteinylglycine + L-glutamate in the intracellular. (5-Glutamyl)-peptide:amino-acid 5-glutamyltransferase (EC 2.3.2.2), encoded by Deima_1469.
- H2O + glutathione <-> L-cysteinylglycine + L-glutamate in the intracellular. glutathione gamma-glutamylaminopeptidase (EC 2.3.2.2, 3.4.11.4, 3.4.19.13), encoded by Deima_1469.
- H(+) + an L-amino acid + glutathione <-> 5-L-glutamyl amino acid + L-cysteinylglycine in the intracellular. glutathione:L-amino-acid 5-glutamyltransferase (EC 2.3.2.2), encoded by Deima_1469 or MetaCyc_GHZG_1513_MONOMER.
- H(+) + an L-amino acid + 5-oxo-L-prolinate <-> 5-L-glutamyl amino acid in the intracellular. (5-L-Glutamyl)-L-amino-acid 5-glutamyltransferase (cyclizing) (EC 2.3.2.4), no gene assigned.
- H2O + L-cysteinylglycine <-> glycine + L-cysteine zwitterion in the intracellular. L-cysteinylglycine dipeptidase (EC 3.4.11.1, 3.4.11.2, 3.4.11.23, 3.4.13.-, 3.4.13.18, 3.4.13.3), no gene assigned.
- 2 H2O + ATP + 5-oxo-L-prolinate <-> H(+) + ADP + L-glutamate + phosphate in the intracellular. 5-oxo-L-proline amidohydrolase (ATP-hydrolysing) (EC 3.5.2.9), no gene assigned.
- H(+) + glutathionylspermidinium(2+) + ADP + phosphate <-> spermidine(3+) + ATP + glutathione in the intracellular. gamma-L-glutamyl-L-cysteinyl-glycine:spermidine ligase (ADP-forming) (EC 6.3.1.8, 6.3.1.9), encoded by MetaCyc_GHZG_2485_MONOMER.
- H(+) + 5'-S-methyl-5'-thioadenosine + spermine(4+) <-> spermidine(3+) + S-adenosylmethioninaminium in the intracellular. S-adenosylmethioninamine:spermidine 3-aminopropyltransferase (EC 2.5.1.16, 2.5.1.22), encoded by MetaCyc_GHZG_2574_MONOMER.

Genes: Deima_2378, MetaCyc_GHZG_329_MONOMER, MetaCyc_GHZG_2430_MONOMER, Deima_2379, MetaCyc_GHZG_2432_MONOMER, MetaCyc_GHZG_2431_MONOMER, Deima_1469, Deima_1499, MetaCyc_GHZG_1513_MONOMER, MetaCyc_GHZG_2485_MONOMER, MetaCyc_GHZG_2574_MONOMER

Subsystem: Glutathione metabolism